AGORA2 Streptococcus agalactiae str Gottschalk 998A: Fructose and mannose metabolism
Organism: Streptococcus agalactiae str Gottschalk 998A
17 reactions and 29 genes.

reaction | equation | compartment | EC | gene rule | PMID
ETLPT: ATP:erythritol 4-phosphotransferase | ATP + Erythritol <-> ADP + D-Erythritol 4-phosphate | cytosol | - | SAG0215_RS118760 or glpK | -
FBP26: Fructose-2, 6-Bisphosphate 2-Phosphatase | beta-D-fructofuranose 2,6-bisphosphate(4-) + H2O -> D-Fructose 6-phosphate + phosphate | cytosol | 3.1.3.46 | SAG0215_RS116345 | -
ADP1P: ADP:D-fructose-6-phosphate 1-phosphotransferase | ADP + D-Fructose 6-phosphate <-> AMP + D-Fructose 1,6-bisphosphate + H+ | cytosol | - | SAG0215_RS118390 or WP_000065857.1 | -
ITPF6PT: ITP:D-fructose-6-phosphate 1-phosphotransferase | D-Fructose 6-phosphate + ITP(3-) <-> D-Fructose 1,6-bisphosphate + H+ + IDP(3-) | cytosol | - | SAG0215_RS111975 | -
F6PE4PL: D-Fructose-6-phosphate D-erythrose-4-phosphate-lyase | D-Fructose 6-phosphate + phosphate -> Acetyl phosphate + D-Erythrose 4-phosphate + H2O | cytosol | 4.1.2.22 | SAG0215_RS112110 | -
MAN6PI: Mannose-6-Phosphate Isomerase | D-Mannose 6-phosphate <-> D-Fructose 6-phosphate | cytosol | 5.3.1.8 | SAG0215_RS112945 or WP_001294263.1 or SAG0215_RS112775 | -
r0191: UTP:D-Fructose-6-Phosphate 1-Phosphotransferase | D-Fructose 6-phosphate + UTP -> D-Fructose 1,6-bisphosphate + H+ + UDP | cytosol | - | SAG0215_RS111975 | -
FK: Fucokinase | ATP + L-fucose -> ADP + L-Fucose 1-phosphate + H+ | cytosol | 2.7.1.52 | SAG0215_RS116415 or WP_000640758.1 | -
MANA4: Alpha-galactosidase (EC 3.2.1.22) | H2O + mannotriose (beta-1,4) <-> D-Galactose + Melibiose | cytosol | 3.2.1.22 | SAG0215_RS113790 or WP_001122132.1 | -
RMPA: Rhamnulose-1-phosphate aldolase | L-Rhamnulose 1-phosphate <-> Dihydroxyacetone phosphate + (S)-lactaldehyde | cytosol | 4.1.2.19 | (SAG0215_RS113750 or WP_000221976.1) or SAG0215_RS112110 | -
FBA2: D-Fructose 1-Phosphate D-Glyceraldehyde-3-Phosphate-Lyase | D-Fructose 1-phosphate <-> Dihydroxyacetone phosphate + D-Glyceraldehyde | cytosol | 4.1.2.13 | SAG0215_RS118430 | -
TRIOK: Triokinase | ATP + D-Glyceraldehyde -> ADP + Glyceraldehyde 3-phosphate + H+ | cytosol | 2.7.1.28 | SAG0215_RS115160 or SAG0215_RS0111100 or SAG0215_RS119925 or WP_000869908.1 or SAG0215_RS111850 | -
SCALDOR: salicylaldehyde:NAD+ oxidoreductase | H2O + NAD+ + Salicylaldehyde <-> 2 H+ + NADH + Salicylic acid, o-Hydroxybenzoic acid | cytosol | - | SAG0215_RS120020 or WP_000542450.1 | -
XYLI2: xylose isomerase | D-glucose <-> D-Fructose | cytosol | 5.3.1.5 | QOR44_RS02235 or SAG0215_RS117750 | -
HEX7: Hexokinase (D-Fructose:ATP) | ATP + D-Fructose -> ADP + D-Fructose 6-phosphate + H+ | cytosol | 2.7.1.1, 2.7.1.4 | WP_000164273.1 or SAG0215_RS112950 | -
KHK: Ketohexokinase | ATP + D-Fructose -> ADP + D-Fructose 1-phosphate + H+ | cytosol | 2.7.1.3 | SAG0215_RS115780 | -
r0612: UTP:D-Tagatose 6-phosphate 1-phosphotransferase | D-Tagatose 6-phosphate + UTP <-> H+ + D-Tagatose 1,6-biphosphate + UDP | cytosol | - | SAG0215_RS111975 | -

Genes: SAG0215_RS118390, WP_000065857.1, SAG0215_RS118760, glpK, SAG0215_RS112110, SAG0215_RS118430, SAG0215_RS116345, SAG0215_RS116415, WP_000640758.1, WP_000164273.1, SAG0215_RS112950, SAG0215_RS111975, SAG0215_RS115780, SAG0215_RS112945, WP_001294263.1, SAG0215_RS112775, SAG0215_RS113790, WP_001122132.1, SAG0215_RS113750, WP_000221976.1, SAG0215_RS120020, WP_000542450.1, SAG0215_RS115160, SAG0215_RS0111100, SAG0215_RS119925, WP_000869908.1, SAG0215_RS111850, QOR44_RS02235, SAG0215_RS117750